Pathway: Glycolysis / Gluconeogenesis - Enterobacter sp. YSU
KEGG pathway enty00010
Organism: Enterobacter sp. YSU (Prokaryotes > Bacteria > Enterobacteria > Enterobacter)
Projected from a reference pathway through KEGG orthologs, so not all of it need apply to this organism.
Only part of this genome's gene assignments is listed here.
Class: Metabolism > Carbohydrate metabolism

Glycolysis is the process of converting glucose into pyruvate and generating small amounts of ATP (energy) and NADH (reducing power). It is a central pathway that produces important precursor metabolites: six-carbon compounds of glucose-6P and fructose-6P and three-carbon compounds of glycerone-P, glyceraldehyde-3P, glycerate-3P, phosphoenolpyruvate, and pyruvate. Acetyl-CoA, another important precursor metabolite, is produced by oxidative decarboxylation of pyruvate. When the enzyme genes of this pathway are examined in completely sequenced genomes, the reaction steps of three-carbon compounds from glycerone-P to pyruvate form a conserved core module, which is found in almost all organisms and which sometimes contains operon structures in bacterial genomes. Gluconeogenesis is a synthesis pathway of glucose from noncarbohydrate precursors. It is essentially a reversal of glycolysis with minor variations of alternative paths.

Glycolysis (Embden-Meyerhof pathway), glucose => pyruvate (module M00001, complete in this genome)
1. alpha-D-Glucose => alpha-D-Glucose 6-phosphate. ATP + alpha-D-Glucose <=> ADP + alpha-D-Glucose 6-phosphate (R01786, EC 2.7.1.2). Catalysed by glucokinase: glk (H2Z33_15450).
2. alpha-D-Glucose 6-phosphate <=> D-Fructose 6-phosphate (R13199, EC 5.3.1.9). Catalysed by glucose-6-phosphate isomerase: pgi (H2Z33_06330).
3. D-Fructose 6-phosphate => D-Fructose 1,6-bisphosphate. ATP + D-Fructose 6-phosphate <=> ADP + D-Fructose 1,6-bisphosphate (R00756, EC 2.7.1.11). Catalysed by 6-phosphofructokinase 1: pfkA (H2Z33_08370); 6-phosphofructokinase 2: pfkB (H2Z33_21675).
4. D-Fructose 1,6-bisphosphate <=> Glycerone phosphate + D-Glyceraldehyde 3-phosphate (R01068, EC 4.1.2.13). Catalysed by fructose-bisphosphate aldolase, class II: fbaA (H2Z33_12790); fructose-bisphosphate aldolase, class I: fbaB (H2Z33_16505).
5. Glycerone phosphate <=> D-Glyceraldehyde 3-phosphate. D-Glyceraldehyde 3-phosphate <=> Glycerone phosphate (R01015, EC 5.3.1.1). Catalysed by triosephosphate isomerase (TIM): tpiA (H2Z33_08390).
6. D-Glyceraldehyde 3-phosphate <=> 3-Phospho-D-glyceroyl phosphate. D-Glyceraldehyde 3-phosphate + Orthophosphate + NAD+ <=> 3-Phospho-D-glyceroyl phosphate + NADH + H+ (R01061, EC 1.2.1.12). Catalysed by glyceraldehyde 3-phosphate dehydrogenase (phosphorylating): gap (H2Z33_18060), gapA (H2Z33_21905).
7. 3-Phospho-D-glyceroyl phosphate <=> 3-Phospho-D-glycerate. ATP + 3-Phospho-D-glycerate <=> ADP + 3-Phospho-D-glyceroyl phosphate (R01512, EC 2.7.2.3). Catalysed by phosphoglycerate kinase: pgk (H2Z33_12785).
8. 3-Phospho-D-glycerate <=> 2-Phospho-D-glycerate. 2-Phospho-D-glycerate <=> 3-Phospho-D-glycerate (R01518, EC 5.4.2.11, 5.4.2.12). Catalysed by 2,3-bisphosphoglycerate-dependent phosphoglycerate mutase: gpmA (H2Z33_01090); 2,3-bisphosphoglycerate-independent phosphoglycerate mutase: gpmM (H2Z33_06990); 2,3-bisphosphoglycerate-dependent phosphoglycerate mutase: gpmB (H2Z33_04715).
9. 2-Phospho-D-glycerate <=> Phosphoenolpyruvate. 2-Phospho-D-glycerate <=> Phosphoenolpyruvate + H2O (R00658, EC 4.2.1.11). Catalysed by enolase 1/2/3: eno (H2Z33_13450).
10. Phosphoenolpyruvate => Pyruvate. ATP + Pyruvate <=> ADP + Phosphoenolpyruvate (R00200, EC 2.7.1.40). Catalysed by pyruvate kinase: pyk (H2Z33_17710), pykF (H2Z33_21390).

Pyruvate oxidation, pyruvate => acetyl-CoA (module M00307, complete in this genome)
1. Pyruvate + Thiamin diphosphate => 2-(alpha-Hydroxyethyl)thiamine diphosphate. Pyruvate + Thiamin diphosphate <=> 2-(alpha-Hydroxyethyl)thiamine diphosphate + CO2 (R00014, EC 1.2.4.1). Catalysed by pyruvate dehydrogenase E1 component: aceE (H2Z33_04180).
2. 2-(alpha-Hydroxyethyl)thiamine diphosphate + Enzyme N6-(lipoyl)lysine <=> [Dihydrolipoyllysine-residue acetyltransferase] S-acetyldihydrolipoyllysine + Thiamin diphosphate (R03270, EC 1.2.4.1). Catalysed by pyruvate dehydrogenase E1 component: aceE.
3. [Dihydrolipoyllysine-residue acetyltransferase] S-acetyldihydrolipoyllysine <=> Acetyl-CoA + Enzyme N6-(dihydrolipoyl)lysine. Acetyl-CoA + Enzyme N6-(dihydrolipoyl)lysine <=> CoA + [Dihydrolipoyllysine-residue acetyltransferase] S-acetyldihydrolipoyllysine (R02569, EC 2.3.1.12). Catalysed by pyruvate dehydrogenase E2 component (dihydrolipoyllysine-residue acetyltransferase): aceF (H2Z33_04175).
* Alternative to steps 1-3: Pyruvate => Acetyl-CoA. Pyruvate + CoA + NAD+ <=> Acetyl-CoA + CO2 + NADH + H+ (R00209, EC 1.2.1.104). Catalysed by pyruvate dehydrogenase E1 component: aceE; dihydrolipoyl dehydrogenase: lpdA (H2Z33_04170); pyruvate dehydrogenase E2 component (dihydrolipoyllysine-residue acetyltransferase): aceF. Alternatively: 2 Reduced ferredoxin + Acetyl-CoA + CO2 + 2 H+ <=> 2 Oxidized ferredoxin + Pyruvate + CoA (R01196, EC 1.2.7.1). Catalysed by pyruvate-ferredoxin/flavodoxin oxidoreductase: nifJ (H2Z33_19110). Alternatively: Pyruvate + CoA + Oxidized flavodoxin <=> Acetyl-CoA + CO2 + Reduced flavodoxin (R10866, EC 1.2.8.1). Catalysed by pyruvate-ferredoxin/flavodoxin oxidoreductase: nifJ.
4. Enzyme N6-(dihydrolipoyl)lysine <=> Enzyme N6-(lipoyl)lysine. Enzyme N6-(dihydrolipoyl)lysine + NAD+ <=> Enzyme N6-(lipoyl)lysine + NADH + H+ (R07618, EC 1.8.1.4). Catalysed by dihydrolipoyl dehydrogenase: lpdA.

Further reactions
* D-Fructose 1,6-bisphosphate => D-Fructose 6-phosphate. D-Fructose 1,6-bisphosphate + H2O <=> D-Fructose 6-phosphate + Orthophosphate (R00762, EC 3.1.3.11). Catalysed by fructose-1,6-bisphosphatase II: glpX (H2Z33_08410); fructose-1,6-bisphosphatase I: fbp (H2Z33_05570).
* alpha-D-Glucose <=> beta-D-Glucose (R01602, EC 5.1.3.3). Catalysed by aldose 1-epimerase: galM (H2Z33_01085).
* beta-D-Glucose => beta-D-Glucose 6-phosphate. ATP + beta-D-Glucose <=> ADP + beta-D-Glucose 6-phosphate (R01600, EC 2.7.1.2). Catalysed by glucokinase: glk.
* alpha-D-Glucose 6-phosphate <=> beta-D-Glucose 6-phosphate (R02739, EC 5.3.1.9). Catalysed by glucose-6-phosphate isomerase: pgi.
* alpha-D-Glucose 6-phosphate <=> beta-D-Fructose 6-phosphate (R02740, EC 5.3.1.9). Catalysed by glucose-6-phosphate isomerase: pgi.
* Acetate => Acetyl-CoA. ATP + Acetate + CoA <=> AMP + Diphosphate + Acetyl-CoA (R00235, EC 6.2.1.1). Catalysed by acetyl-CoA synthetase: acs (H2Z33_06100).
* Acetaldehyde <=> Acetate. Acetaldehyde + NADP+ + H2O <=> Acetate + NADPH + H+ (R00711, EC 1.2.1.-). Catalysed by aldehyde dehydrogenase: aldB (H2Z33_08705).
* Ethanol <=> Acetaldehyde. Ethanol + NAD+ <=> Acetaldehyde + NADH + H+ (R00754, EC 1.1.1.1). Catalysed by acetaldehyde dehydrogenase / alcohol dehydrogenase: adhE (H2Z33_18530); alcohol dehydrogenase, propanol-preferring: adhP (H2Z33_19440).
* D-Glucose 1-phosphate => alpha-D-Glucose. D-Glucose 1-phosphate + H2O <=> alpha-D-Glucose + Orthophosphate (R00947, EC 3.1.3.10). Catalysed by glucose-1-phosphatase: agp (H2Z33_22705); glucose-1-phosphatase: yihX (H2Z33_08165).
* D-Glucose 1-phosphate <=> alpha-D-Glucose 6-phosphate (R00959, EC 5.4.2.2). Catalysed by phosphoglucomutase: pgm (H2Z33_01345).
* D-Glucose => alpha-D-Glucose 6-phosphate. Protein N(pi)-phospho-L-histidine + D-Glucose <=> Protein histidine + alpha-D-Glucose 6-phosphate (R02738, EC 2.7.1.199). Catalysed by sugar PTS system EIIA component: crr (H2Z33_15315); glucose PTS system EIICB or EIICBA component: ptsG (H2Z33_22220); maltose/glucose PTS system EIICB component: malX (H2Z33_11195), H2Z33_13460; glucose PTS system EIICBA or EIICB component: H2Z33_02225.
* Salicin => Salicin 6-phosphate. Protein N(pi)-phospho-L-histidine + Salicin <=> Protein histidine + Salicin 6-phosphate (R04394, EC 2.7.1.-). Catalysed by beta-glucoside (arbutin/salicin/cellobiose) PTS system EIICB component: ascF (H2Z33_13710); sugar PTS system EIIA component: crr.
* Salicin 6-phosphate => beta-D-Glucose 6-phosphate. Salicin 6-phosphate + H2O <=> Salicyl alcohol + beta-D-Glucose 6-phosphate (R05134, EC 3.2.1.86). Catalysed by 6-phospho-beta-glucosidase: H2Z33_13200, H2Z33_15100.
* Arbutin => Arbutin 6-phosphate. Protein N(pi)-phospho-L-histidine + Arbutin <=> Protein histidine + Arbutin 6-phosphate (R05132, EC 2.7.1.-). Catalysed by beta-glucoside (arbutin/salicin/cellobiose) PTS system EIICB component: ascF; sugar PTS system EIIA component: crr.
* Arbutin 6-phosphate => beta-D-Glucose 6-phosphate. Arbutin 6-phosphate + H2O <=> Hydroquinone + beta-D-Glucose 6-phosphate (R05133, EC 3.2.1.86). Catalysed by 6-phospho-beta-glucosidase: H2Z33_13200, H2Z33_15100.

Modules complete in this genome
* Glycolysis, core module involving three-carbon compounds (M00002)
* Glycolysis (Embden-Meyerhof pathway), glucose => pyruvate (M00001)
* Pyruvate oxidation, pyruvate => acetyl-CoA (M00307)
